AGORA 1.03 Clostridium clariflavum DSM 19732: beta-Alanine metabolism
Organism: Clostridium clariflavum DSM 19732
4 reactions and 3 genes.

reaction | equation | compartment | EC | gene rule | PMID
ABUTD: Aminobutyraldehyde Dehydrogenase | 4-Aminobutanal + Water + Nicotinamide adenine dinucleotide → 4-Aminobutanoate + 2 proton + Nicotinamide adenine dinucleotide - reduced | cytosol | 1.2.1.-, 1.2.1.19, 1.2.1.3 | g.27460.CDS.3939 or g.27460.CDS.1036 | -
ABUTR: 4-Aminobutyraldehyde:nad[c]+ oxidoreductase | 4-Aminobutanal + Water + Nicotinamide adenine dinucleotide phosphate ⇌ 4-Aminobutanoate + 2 proton + Nicotinamide adenine dinucleotide phosphate - reduced | cytosol | - | g.27460.CDS.3939 | -
ASP1DC: Aspartate 1-Decarboxylase | L-aspartate(1-) + proton → beta-alanine + carbon dioxide | cytosol | 4.1.1.11, 4.1.1.15 | 720554.3.peg.2221 | -
BAMPPALDOX: Beta-Aminopropion Aldehyde:NAD+ Oxidoreductase | beta-Aminopropion aldehyde + Water + Nicotinamide adenine dinucleotide → beta-alanine + 2 proton + Nicotinamide adenine dinucleotide - reduced | cytosol | - | g.27460.CDS.3939 | -